One subsystem of 76856.6 (emmamglass/PATHGENN), a genome-scale metabolic model of Fusobacterium nucleatum subsp. nucleatum: 6 reactions and 6 genes.
The model file names no subsystems; reactions are grouped by the subsystem or pathway that their identifiers have in BiGG, VMH, KEGG or MetaCyc, so a group may be only a fragment of its pathway.
The model names genes by KEGG entries, such as fnu:FN0915. These are probably homologs, not this organism's own genes.

1. rxn11965, EC 2.7.1.69
   TRHL + Protein N-pros-phosphohistidine ⇌ Trehalose 6-phosphate + Protein histidine  (cytosol)
   Genes: fnu:FN0915

2. Protein-N(pai)-phosphohistidine:sugar N(pai)-phosphotransferase, EC 2.7.1.69
   Maltose + Protein N-pros-phosphohistidine ⇌ maltose-6-phosphate + Protein histidine  (cytosol)
   Genes: fnu:FN0915

3. Beta-Fructofuranosidase, EC 3.2.1.26
   6-Phosphosucrose + H2O ⇌ D-Fructose + D-glucose-6-phosphate  (cytosol)
   Genes: fhw:RN87_09490

4. R06088, EC 3.2.1.20, 3.2.1.26, 3.2.1.48
   Sucrose + H2O ⇌ FRUCTOSE + ALPHA-D-GLUCOSE  (cytosol)
   Genes: fhw:RN87_09490

5. Adenosine Diphosphate Glucose Pyrophosphorylase, EC 2.7.7.27
   ATP + Glucose-1-phosphate → ADPglucose + PPi  (cytosol)
   Genes: fnu:FN0854 or fnu:FN0855

6. 1,4-alpha-D-Glucan:orthophosphate alpha-D-glucosyltransferase, EC 2.4.1.1
   Amylose + Glucose-1-phosphate ⇌ Starch + Phosphate  (cytosol)
   Genes: fnu:FN0858 or fnu:FN0857

Genes: fnu:FN0915, fhw:RN87_09490, fnu:FN0854, fnu:FN0855, fnu:FN0858, fnu:FN0857

Subsystem: Starch and sucrose metabolism